# Cardiolipin Biosynthesis CL(18:1(11Z)/18:1(9Z)/22:5(7Z,10Z,13Z,16Z,19Z)/18:1(9Z)) (SMP0028656, PW029533)

Organism: Homo sapiens
Category: Metabolite Pathway / Metabolic

## Summary
Cardiolipin (CL) is an important component of the inner mitochondrial membrane where it constitutes about 20% of the total lipid composition. It is essential for the optimal function of numerous enzymes that are involved in mitochondrial energy metabolism. (Wikipedia) Cardiolipin biosynthesis occurs mainly in the mitochondria, but there also exists an alternative synthesis route for CDP-diacylglycerol that takes place in the endoplasmic reticulum. This second route may supplement this pathway. All membrane-localized enzymes are coloured dark green in the image. First, dihydroxyacetone phosphate (or glycerone phosphate) from glycolysis is used by the cytosolic enzyme glycerol-3-phosphate dehydrogenase [NAD(+)] to synthesize sn-glycerol 3-phosphate. Second, the mitochondrial outer membrane enzyme glycerol-3-phosphate acyltransferase esterifies an acyl-group to the sn-1 position of sn-glycerol 3-phosphate to form 1-acyl-sn-glycerol 3-phosphate (lysophosphatidic acid or LPA). Third, the enzyme 1-acyl-sn-glycerol-3-phosphate acyltransferase converts LPA into phosphatidic acid (PA or 1,2-diacyl-sn-glycerol 3-phosphate) by esterifying an acyl-group to the sn-2 position of the glycerol backbone. PA is then transferred to the inner mitochondrial membrane to continue cardiolipin synthesis. Fourth, magnesium-dependent phosphatidate cytidylyltransferase catalyzes the conversion of PA into CDP-diacylglycerol. Fifth, CDP-diacylglycerol--glycerol-3-phosphate 3-phosphatidyltransferase synthesizes phosphatidylglycerophosphate (PGP). Sixth, phosphatidylglycerophosphatase and protein-tyrosine phosphatase dephosphorylates PGP to form phosphatidylglycerol (PG). Last, cardiolipin synthase catalyzes the synthesis of cardiolipin by transferring a phosphatidyl group from a second CDP-diacylglycerol to PG. It requires a divalent metal cation cofactor.

## Proteins
Phosphatidate cytidylyltransferase 2 (CDS2, O95674); Cardiolipin synthase (CRLS1, Q9UJA2); CDP-diacylglycerol--glycerol-3-phosphate 3-phosphatidyltransferase, mitochondrial (PGS1, Q32NB8); Glycerol-3-phosphate acyltransferase 1, mitochondrial (GPAM, Q9HCL2); Glycerol-3-phosphate dehydrogenase [NAD(+)], cytoplasmic (GPD1, P21695); Phosphatidylglycerophosphatase and protein-tyrosine phosphatase 1 (PTPMT1, Q8WUK0); 1-acyl-sn-glycerol-3-phosphate acyltransferase epsilon (AGPAT5, Q9NUQ2)

## Metabolites
CDP-DG(18:1(11Z)/18:1(9Z)); CDP-DG(22:5(7Z,10Z,13Z,16Z,19Z)/18:1(9Z)); CL(18:1(11Z)/18:1(9Z)/22:5(7Z,10Z,13Z,16Z,19Z)/18:1(9Z)); Coenzyme A; Cytidine monophosphate; Cytidine triphosphate; Dihydroxyacetone phosphate; Glycerol 3-phosphate; Hydrogen Ion; LPA(18:1(11Z)/0:0); NAD; NADH; Oleoyl-CoA; PA(18:1(11Z)/18:1(9Z)); PG(18:1(11Z)/18:1(9Z)); PGP(18:1(11Z)/18:1(9Z)); Phosphate; Pyrophosphate; Water; cis-Vaccenoyl-CoA

## Reactions
1. NADH + Dihydroxyacetone phosphate + Hydrogen Ion => NAD + Glycerol 3-phosphate; catalyst: Glycerol-3-phosphate dehydrogenase [NAD(+)], cytoplasmic (GPD1)
2. Glycerol 3-phosphate + cis-Vaccenoyl-CoA => Coenzyme A + LPA(18:1(11Z)/0:0); catalyst: Glycerol-3-phosphate acyltransferase 1, mitochondrial (GPAM)
3. Oleoyl-CoA + LPA(18:1(11Z)/0:0) => Coenzyme A + PA(18:1(11Z)/18:1(9Z)); catalyst: 1-acyl-sn-glycerol-3-phosphate acyltransferase epsilon (AGPAT5)
4. Cytidine triphosphate + PA(18:1(11Z)/18:1(9Z)) => CDP-DG(18:1(11Z)/18:1(9Z)) + Pyrophosphate; catalyst: Phosphatidate cytidylyltransferase 2 (CDS2); EC 2.7.7.41
5. CDP-DG(18:1(11Z)/18:1(9Z)) + Glycerol 3-phosphate => Cytidine monophosphate + PGP(18:1(11Z)/18:1(9Z)); catalyst: CDP-diacylglycerol--glycerol-3-phosphate 3-phosphatidyltransferase, mitochondrial (PGS1); EC 2.7.8.5
6. PGP(18:1(11Z)/18:1(9Z)) + Water => PG(18:1(11Z)/18:1(9Z)) + Phosphate; catalyst: Phosphatidylglycerophosphatase and protein-tyrosine phosphatase 1 (PTPMT1)
7. CDP-DG(22:5(7Z,10Z,13Z,16Z,19Z)/18:1(9Z)) + PG(18:1(11Z)/18:1(9Z)) => CL(18:1(11Z)/18:1(9Z)/22:5(7Z,10Z,13Z,16Z,19Z)/18:1(9Z)) + Cytidine monophosphate; catalyst: Cardiolipin synthase (CRLS1)

## Linked pathways
Glycolysis via Dihydroxyacetone phosphate

## References
PMID 16678169, PMID 21173190, PMID 22409430, PMID 18238778, PMID 16460752, PMID 24549054, PMID 7772607, PMID 14702039, PMID 17974005